Purine metabolism in Escherichia coli O157:H7 str. TW14359 (genome 544404.4)
Subsystem of BiGGr 544404_4, a genome-scale metabolic model of Escherichia coli O157:H7 str. TW14359 (genome 544404.4). It holds 3 reactions and 2 genes.
The model file names no subsystems; reactions are grouped by the subsystem or pathway that their identifiers have in BiGG, VMH, KEGG or MetaCyc, so a group may be only a fragment of its pathway.

reaction | equation | compartment | EC | gene rule | PMID
GUAC: guanylate cyclase | GTP(4-) -> 3',5'-cyclic GMP(1-) + diphosphate(3-) | cytosol | 4.6.1.1, 4.6.1.2 | - | -
GDTP: guanosine-5'-triphosphate,3'-diphosphate diphosphatase | guanosine 3'-diphosphate 5'-triphosphate(7-) + H2O -> hydron + phosphate + guanosine 3',5'-bis(diphosphate)(6-) | cytosol | 3.6.1.11, 3.6.1.40 | HGFPPMCE_04827 | -
GUAD_1: guanine deaminase | guanine + H2O + hydron -> ammonium + 7H-xanthine | cytosol | 3.5.4.3 | HGFPPMCE_03863 | -